One subsystem of AGORA2 Staphylococcus aureus A8819, a genome-scale metabolic model of Staphylococcus aureus A8819, version 2.01: 11 reactions and 12 genes.

reaction | equation | compartment | EC | gene rule | PMID
adenylsuccinate lyase | N6-(1,2-Dicarboxyethyl)-AMP <=> AMP + Fumarate | cytosol | 4.3.2.2 | SMAG_RS16610 | -
adenylosuccinate lyase | (S)-2-[5-Amino-1-(5-phospho-D-ribosyl)imidazole-4-carboxamido]succinate <=> 5-Amino-1-(5-Phospho-D-ribosyl)imidazole-4-carboxamide + Fumarate | cytosol | 4.3.2.2 | SMAG_RS16610 | -
Phosphoribosylaminoimidazolecarboxamide Formyltransferase | 10-Formyltetrahydrofolate + 5-Amino-1-(5-Phospho-D-ribosyl)imidazole-4-carboxamide <=> 5-Formamido-1-(5-phospho-D-ribosyl)imidazole-4-carboxamide + 5,6,7,8-Tetrahydrofolate | cytosol | 2.1.2.3 | 553580.3.1021_12.peg | -
IMP Cyclohydrolase | Water + IMP <=> 5-Formamido-1-(5-phospho-D-ribosyl)imidazole-4-carboxamide | cytosol | 2.1.2.3, 3.5.4.10 | 553580.3.1021_12.peg | -
Glutamine Phosphoribosyldiphosphate Amidotransferase | L-glutamine + Water + 5-Phospho-alpha-D-ribose 1-diphosphate => L-glutamate + Diphosphate + 5-Phospho-beta-D-ribosylamine | cytosol | 2.4.2.14 | 553580.3.1018.peg | -
phosphoribosylglycinamide synthetase | ATP + Glycine + 5-Phospho-beta-D-ribosylamine => ADP + N1-(5-Phospho-D-ribosyl)glycinamide + proton + hydrogenphosphate | cytosol | 6.3.4.13 | 553580.3.1022.peg | -
phosphoribosylglycinamide formyltransferase, irreversible | 10-Formyltetrahydrofolate + N1-(5-Phospho-D-ribosyl)glycinamide => N2-Formyl-N1-(5-phospho-D-ribosyl)glycinamide + proton + 5,6,7,8-Tetrahydrofolate | cytosol | 2.1.2.2 | 553580.3.1020_3.peg | -
Phosphoribosylformylglycinamidine Synthase | ATP + N2-Formyl-N1-(5-phospho-D-ribosyl)glycinamide + L-glutamine + Water => ADP + 2-(Formamido)-N1-(5-phospho-D-ribosyl)acetamidine + L-glutamate + proton + hydrogenphosphate | cytosol | 6.3.5.3 | 553580.3.1015_7.peg or 553580.3.1016_6.peg or 553580.3.1017_5.peg | -
phosphoribosylaminoimidazole synthase | ATP + 2-(Formamido)-N1-(5-phospho-D-ribosyl)acetamidine => ADP + 5-amino-1-(5-phospho-D-ribosyl)imidazole + 2 proton + hydrogenphosphate | cytosol | 6.3.3.1 | 553580.3.1019_8.peg | -
Phosphoribosylaminoimidazole carboxylase | 5-amino-1-(5-phospho-D-ribosyl)imidazole + ATP + Bicarbonate => 5-amino-1-(5-phospho-D-ribosyl)imidazole-4-carboxylate + ADP + proton + hydrogenphosphate | cytosol | 4.1.1.21 | 553580.3.1012_22.peg or 553580.3.1013_15.peg | -
phosphoribosylaminoimidazolesuccinocarboxamide synthase | 5-amino-1-(5-phospho-D-ribosyl)imidazole-4-carboxylate + L-aspartate + ATP => (S)-2-[5-Amino-1-(5-phospho-D-ribosyl)imidazole-4-carboxamido]succinate + ADP + proton + hydrogenphosphate | cytosol | 6.3.2.6 | 553580.3.1014_10.peg | -

Subsystem: Purine synthesis